A KEGG organism pathway
Organism: Streptomyces sp. ID38640 (Prokaryotes > Bacteria > Actinomycetota > Streptomyces)
Projected from a reference pathway through KEGG orthologs, so not all of it need apply to this organism.
Only part of this genome's gene assignments is listed here.

[Reactions]
  3-Methyl-2-oxobutanoic acid => 2-Dehydropantoate. 5,10-Methylenetetrahydrofolate + 3-Methyl-2-oxobutanoic acid + H2O <=> Tetrahydrofolate + 2-Dehydropantoate (R01226, EC 2.1.2.11). Catalysed by 3-methyl-2-oxobutanoate hydroxymethyltransferase: panB (G7Z12_26635).
  Pantetheine 4'-phosphate <=> Dephospho-CoA. ATP + Pantetheine 4'-phosphate <=> Diphosphate + Dephospho-CoA (R03035, EC 2.7.7.3). Catalysed by pantetheine-phosphate adenylyltransferase: coaD (G7Z12_10330).
  CoA + Apo-[acyl-carrier protein] => Acyl-carrier protein + Adenosine 3',5'-bisphosphate. CoA + Apo-[acyl-carrier protein] <=> Adenosine 3',5'-bisphosphate + Acyl-carrier protein (R01625, EC 2.7.8.7). Catalysed by enterobactin synthetase component D / holo-[acyl-carrier protein] synthase: G7Z12_08255.
  Pyruvate => (S)-2-Acetolactate. (S)-2-Acetolactate + CO2 <=> 2 Pyruvate (R00226, EC 2.2.1.6). Catalysed by acetolactate synthase I/III small subunit: ilvN (G7Z12_10645).
  (S)-2-Acetolactate => (R)-2,3-Dihydroxy-3-methylbutanoate. (R)-2,3-Dihydroxy-3-methylbutanoate + NADP+ <=> (S)-2-Acetolactate + NADPH + H+ (R04439, EC 1.1.1.86). Catalysed by ketol-acid reductoisomerase: ilvC (G7Z12_10640).
  (R)-2,3-Dihydroxy-3-methylbutanoate => 3-Methyl-2-oxobutanoic acid. (R)-2,3-Dihydroxy-3-methylbutanoate <=> 3-Methyl-2-oxobutanoic acid + H2O (R04441, EC 4.2.1.9). Catalysed by dihydroxy-acid dehydratase: ilvD (G7Z12_15645).
  5,6-Dihydrouracil => 3-Ureidopropionate. 5,6-Dihydrouracil + H2O <=> 3-Ureidopropionate (R02269, EC 3.5.2.2). Catalysed by dihydropyrimidinase: hydA (G7Z12_06630).

This pathway is Pantothenate and CoA biosynthesis - Streptomyces sp. ID38640.
KEGG pathway stid00770
Class: Metabolism > Metabolism of cofactors and vitamins

[Modules complete in this genome]
  Valine/isoleucine biosynthesis, pyruvate => valine / 2-oxobutanoate => isoleucine (M00019)
  Coenzyme A biosynthesis, pantothenate => CoA (M00120)
